One subsystem of AGORA2 Helicobacter pylori Hp P 23, a genome-scale metabolic model of Helicobacter pylori Hp P 23, version 2.01: 3 reactions and 3 genes.
Reactions are grouped by the subsystem they have in other AGORA2 strains.

- CMP-N-acetyl-beta-neuraminate(2-) + alpha-N-acetylneuraminosyl-(2->3)-beta-D-galactosyl-(1->4)-beta-D-glucosylceramide(1-) ⇌ CMP + GD3 + H+ in the cytoplasm. CMP-N-acetylneuraminate:alpha-N-acetylneuraminyl-2,3-beta-D-galactoside alpha-2,8-N-acetylneuraminyltransferase, encoded by AYS43_RS06180.
- alpha-N-Acetylneuraminyl-2,3-beta-D-galactosyl-R + CMP-N-acetyl-beta-neuraminate(2-) ⇌ alpha-N-Acetylneuraminyl-2,8-alpha-N-acetylneuraminyl-2,3-beta-D- galactosyl-R + CMP + H+ in the cytoplasm. CMP-N-acetylneuraminate:alpha-N-acetylneuraminyl-2,3-beta-D-galactoside alpha-2,8-N-acetylneuraminyltransferase, encoded by AYS43_RS06180.
- D-Galactosyl-1,4-beta-D-glucosyl-R + UDP-D-galactose(2-) ⇌ D-Galactosyl-1,3-beta-D-galactosyl-1,4-beta-D-glucosyl-R + H+ + UDP in the cytoplasm. UDP-alpha-D-galactose:D-galactosyl-(1->4)-beta-D-glucosyl-R 3-beta-galactosyltransferase, encoded by WP_001142214.1 or AYS43_RS05885.

Subsystem: N-glycan degradation